Lactobacillus gasseri 202-4 (Tjmoutinho/Lactobacillus): Lysine biosynthesis
Organism: Lactobacillus gasseri
3 reactions.
The model file names no subsystems; reactions are grouped by the subsystem or pathway that their identifiers have in BiGG, VMH, KEGG or MetaCyc, so a group may be only a fragment of its pathway.

1. rxn03012 (rxn03012_c), EC 3.5.99.-
   L-2-Amino-6-oxopimelate => H2O + H+ + tetrahydrodipicolinate  (cytosol)

2. UDP-N-acetylmuramoyl-L-alanyl-D-glutamate:(L)-meso-2,6-diaminoheptanedioate gamma-ligase (ADP-forming) (rxn02011_c), EC 6.3.2.13
   ATP + meso-2,6-Diaminopimelate + UDP-N-acetylmuramoyl-L-alanyl-D-glutamate => ADP + Phosphate + H+ + UDP-N-acetylmuramoyl-L-alanyl-D-gamma-glutamyl-meso-2-6-diaminopimelate  (cytosol)

3. UDP-N-acetylmuramoyl-L-alanyl-D-glutamyl-meso-2,6-diaminoheptanedioate:D-alanyl-D-alanine ligase(ADP-forming) (rxn03164_c), EC 6.3.2.10, 6.3.2.15
   ATP + Ala-Ala + UDP-N-acetylmuramoyl-L-alanyl-D-gamma-glutamyl-meso-2-6-diaminopimelate => ADP + Phosphate + H+ + UDP-N-acetylmuramoyl-L-alanyl-D-glutamyl-6-carboxy-L-lysyl-D-alanyl- D-alanine  (cytosol)